# Cardiolipin Biosynthesis CL(i-14:0/18:0/22:0/23:0) (SMP0240255, PW242005)

Organism: Homo sapiens
Category: Metabolite Pathway / Metabolic

## Summary
Cardiolipin (CL) is an important component of the inner mitochondrial membrane where it constitutes about 20% of the total lipid composition. It is essential for the optimal function of numerous enzymes that are involved in mitochondrial energy metabolism (Wikipedia). Cardiolipin biosynthesis occurs mainly in the mitochondria, but there also exists an alternative synthesis route for CDP-diacylglycerol that takes place in the endoplasmic reticulum. This second route may supplement this pathway. All membrane-localized enzymes are coloured dark green in the image. First, dihydroxyacetone phosphate (or glycerone phosphate) from glycolysis is used by the cytosolic enzyme glycerol-3-phosphate dehydrogenase [NAD(+)] to synthesize sn-glycerol 3-phosphate. Second, the mitochondrial outer membrane enzyme glycerol-3-phosphate acyltransferase esterifies an acyl-group to the sn-1 position of sn-glycerol 3-phosphate to form 1-acyl-sn-glycerol 3-phosphate (lysophosphatidic acid or LPA). Third, the enzyme 1-acyl-sn-glycerol-3-phosphate acyltransferase converts LPA into phosphatidic acid (PA or 1,2-diacyl-sn-glycerol 3-phosphate) by esterifying an acyl-group to the sn-2 position of the glycerol backbone. PA is then transferred to the inner mitochondrial membrane to continue cardiolipin synthesis. Fourth, magnesium-dependent phosphatidate cytidylyltransferase catalyzes the conversion of PA into CDP-diacylglycerol. Fifth, CDP-diacylglycerol--glycerol-3-phosphate 3-phosphatidyltransferase synthesizes phosphatidylglycerophosphate (PGP). Sixth, phosphatidylglycerophosphatase and protein-tyrosine phosphatase dephosphorylates PGP to form phosphatidylglycerol (PG). Last, cardiolipin synthase catalyzes the synthesis of cardiolipin by transferring a phosphatidyl group from a second CDP-diacylglycerol to PG. It requires a divalent metal cation cofactor.

## Reactions among these elements
1. Dihydroxyacetone phosphate + NADH => Glycerol 3-phosphate + NAD; enzyme: Glycerol-3-phosphate dehydrogenase [NAD(+)], cytoplasmic (GPD1)
2. Isotetradecanoyl-CoA + Glycerol 3-phosphate => Coenzyme A + LysoPA(i-14:0/0:0); enzyme: Glycerol-3-phosphate acyltransferase (GPAM)

## Proteins
Glycerol-3-phosphate dehydrogenase [NAD(+)], cytoplasmic (GPD1, P21695); 1-Acyl-sn-glycerol-3-phosphate acyltransferase epsilon (AGPAT5, Q9NUQ2); Phosphatidate cytidylyltransferase 2 (CDS2, O95674); CDP-diacylglycerol--glycerol-3-phosphate 3-phosphatidyltransferase, mitochondrial (PGS1, Q32NB8); Phosphatidylglycerophosphatase and protein-tyrosine phosphatase 1 (PTPMT1, Q8WUK0); Cardiolipin synthase (CRLS1, Q9UJA2); Glycerol-3-phosphate acyltransferase

## Genes in the diagram
GPAM

## Metabolites
Coenzyme A; Cytidine monophosphate; Cytidine triphosphate; Dihydroxyacetone phosphate; Glycerol 3-phosphate; Hydrogen Ion; Isotetradecanoyl-CoA; LysoPA(i-14:0/0:0); NAD; NADH; PG(16:0/16:0); Phosphate; Pyrophosphate; Stearoyl-CoA; Water

## References
PMID 16678169, PMID 21173190, PMID 22409430, PMID 18238778, PMID 16460752, PMID 24549054, PMID 7772607, PMID 14702039, PMID 17974005